Pseudomonas_E_qingdaonensis_S29_bc29_testmultiplegenomes (TheMEMOLab/SalmonMicrobialGenomeAtlas_SMGA): Reactions with no subsystem (part 3 of 4)
Organism: an organism or community that the file does not name
376 reactions and 331 genes.

215. quinone reductase, EC 1.6.5.2, 1.6.5.3
   H+ + NADH + 2-Demethylmenaquinone 8 -> NAD+ + 2-Demethylmenaquinol 8  (cytosol)
   Genes: Pseudomonas_E_qingdaonensis_S29_bc29__testmultiplegenomes.RAST.CDS.5872 or Pseudomonas_E_qingdaonensis_S29_bc29__testmultiplegenomes.RAST.CDS.5871

216. S adenosylmethione 2 demethylmenaquinone methyltransferase
   S-Adenosyl-L-methionine + 2-Demethylmenaquinone 8 -> H+ + S-Adenosyl-L-homocysteine + Menaquinone 8  (cytosol)
   Genes: unknown gene

217. Glycerophosphodiester phosphodiesterase Glycerophosphoserine, EC 3.1.4.46
   H2O + Glycerophosphoserine <-> H+ + L-Serine + Glycerol 3-phosphate  (cytosol)
   Genes: Pseudomonas_E_qingdaonensis_S29_bc29__testmultiplegenomes.RAST.CDS.617

218. Lysophospholipase L1 2 acylglycerophosphotidate n C16 0 periplasm, EC 3.1.1.5
   H2O + 1-hexadecanoyl-sn-glycerol 3-phosphate <-> 2 H+ + Glycerol 3-phosphate + Hexadecanoate (n-C16:0)  (cytosol)
   Genes: Pseudomonas_E_qingdaonensis_S29_bc29__testmultiplegenomes.RAST.CDS.5178 or Pseudomonas_E_qingdaonensis_S29_bc29__testmultiplegenomes.RAST.CDS.3022

219. Lysophospholipase L2 2 acylglycerophosphotidate n C14 0, EC 3.1.1.5
   H2O + 2-tetradecanoyl-sn-glycerol 3-phosphate <-> 2 H+ + Glycerol 3-phosphate + Tetradecanoate (n-C14:0)  (cytosol)
   Genes: Pseudomonas_E_qingdaonensis_S29_bc29__testmultiplegenomes.RAST.CDS.5178 or Pseudomonas_E_qingdaonensis_S29_bc29__testmultiplegenomes.RAST.CDS.3022

220. Lysophospholipase L2 2 acylglycerophosphotidate n C16 0, EC 3.1.1.5
   H2O + 2-hexadecanoyl-sn-glycerol 3-phosphate <-> 2 H+ + Glycerol 3-phosphate + Hexadecanoate (n-C16:0)  (cytosol)
   Genes: Pseudomonas_E_qingdaonensis_S29_bc29__testmultiplegenomes.RAST.CDS.5178 or Pseudomonas_E_qingdaonensis_S29_bc29__testmultiplegenomes.RAST.CDS.3022

221. Lysophospholipase L2 2 acylglycerophosphotidate n C16 1, EC 3.1.1.5
   H2O + 2-hexadec-9-enoyl-sn-glycerol 3-phosphate <-> 2 H+ + Glycerol 3-phosphate + Hexadecenoate (n-C16:1)  (cytosol)
   Genes: Pseudomonas_E_qingdaonensis_S29_bc29__testmultiplegenomes.RAST.CDS.5178 or Pseudomonas_E_qingdaonensis_S29_bc29__testmultiplegenomes.RAST.CDS.3022

222. Lysophospholipase L2 2 acylglycerophosphotidate n C18 0, EC 3.1.1.5
   H2O + 2-octadecanoyl-sn-glycerol 3-phosphate <-> 2 H+ + Glycerol 3-phosphate + Octadecanoate (n-C18:0)  (cytosol)
   Genes: Pseudomonas_E_qingdaonensis_S29_bc29__testmultiplegenomes.RAST.CDS.3022 or Pseudomonas_E_qingdaonensis_S29_bc29__testmultiplegenomes.RAST.CDS.5178

223. Lysophospholipase L2 2 acylglycerophosphotidate n C18 1, EC 3.1.1.5
   H2O + 2-octadec-11-enoyl-sn-glycerol 3-phosphate <-> 2 H+ + Glycerol 3-phosphate + Octadecenoate (n-C18:1)  (cytosol)
   Genes: Pseudomonas_E_qingdaonensis_S29_bc29__testmultiplegenomes.RAST.CDS.3022 or Pseudomonas_E_qingdaonensis_S29_bc29__testmultiplegenomes.RAST.CDS.5178

224. Phosphatidylglycerol synthase n C14 1, EC 2.7.8.5
   Glycerol 3-phosphate + CDP-1,2-ditetradec-7-enoylglycerol <-> CMP + Phosphatidylglycerophosphate (ditetradec-7-enoyl, n-C14:1)  (cytosol)
   Genes: Pseudomonas_E_qingdaonensis_S29_bc29__testmultiplegenomes.RAST.CDS.2310

225. phosphatidylglycerol phosphate phosphatase periplasm n C14 1, EC 3.1.3.27
   H2O + Phosphatidylglycerophosphate (ditetradec-7-enoyl, n-C14:1) -> H+ + Phosphate + Phosphatidylglycerol (ditetradec-7-enoyl, n-C14:1)  (cytosol)
   Genes: Pseudomonas_E_qingdaonensis_S29_bc29__testmultiplegenomes.RAST.CDS.5591

226. Phosphatidylglycerol synthase n C16 1, EC 2.7.8.5
   Glycerol 3-phosphate + CDP-1,2-dihexadec-9-enoylglycerol <-> CMP + Phosphatidylglycerophosphate (dihexadec-9-enoyl, n-C16:1)  (cytosol)
   Genes: Pseudomonas_E_qingdaonensis_S29_bc29__testmultiplegenomes.RAST.CDS.2310

227. phosphatidylglycerol phosphate phosphatase periplasm n C16 1, EC 3.1.3.27
   H2O + Phosphatidylglycerophosphate (dihexadec-9-enoyl, n-C16:1) -> H+ + Phosphate + Phosphatidylglycerol (dihexadec-9-enoyl, n-C16:1)  (cytosol)
   Genes: Pseudomonas_E_qingdaonensis_S29_bc29__testmultiplegenomes.RAST.CDS.5591

228. Phosphatidylglycerol synthase n C18 0, EC 2.7.8.5
   Glycerol 3-phosphate + CDP-1,2-dioctadecanoylglycerol <-> CMP + Phosphatidylglycerophosphate (dioctadecanoyl, n-C18:0)  (cytosol)
   Genes: Pseudomonas_E_qingdaonensis_S29_bc29__testmultiplegenomes.RAST.CDS.2310

229. phosphatidylglycerol phosphate phosphatase periplasm n C18 0, EC 3.1.3.27
   H2O + Phosphatidylglycerophosphate (dioctadecanoyl, n-C18:0) -> H+ + Phosphate + Phosphatidylglycerol (dioctadecanoyl, n-C18:0)  (cytosol)
   Genes: Pseudomonas_E_qingdaonensis_S29_bc29__testmultiplegenomes.RAST.CDS.5591

230. stearoyl cardiolipin synthase
   2 Phosphatidylglycerol (dioctadecanoyl, n-C18:0) -> Glycerol + Cardiolipin (tetraoctadecanoyl, n-C18:0)  (cytosol)
   Genes: unknown gene

231. glycerol 3 phosphate acyl coa acyltransferase 16 0, EC 2.3.1.15
   H+ + Glycerol 3-phosphate + Palmitoyl-CoA (n-C16:0CoA) -> CoA + 1-hexadecanoyl-sn-glycerol 3-phosphate  (cytosol)
   Genes: Pseudomonas_E_qingdaonensis_S29_bc29__testmultiplegenomes.RAST.CDS.3324

232. palmitoyl 1 acylglycerol 3 phosphate O acyltransferase, EC 2.3.1.51
   Palmitoyl-CoA (n-C16:0CoA) + 1-hexadecanoyl-sn-glycerol 3-phosphate -> CoA + 1,2-dihexadecanoyl-sn-glycerol 3-phosphate  (cytosol)
   Genes: Pseudomonas_E_qingdaonensis_S29_bc29__testmultiplegenomes.RAST.CDS.807

233. myristoyl glycerol 3 phosphate O acyltransferase, EC 2.3.1.15
   Glycerol 3-phosphate + Tetradecanoyl-CoA (n-C14:0CoA) -> CoA + 1-tetradecanoyl-sn-glycerol 3-phosphate  (cytosol)
   Genes: Pseudomonas_E_qingdaonensis_S29_bc29__testmultiplegenomes.RAST.CDS.3324

234. myristoyl 1 acylglycerol 3 phosphate O acyltransferase, EC 2.3.1.51
   H+ + Tetradecanoyl-CoA (n-C14:0CoA) + 1-tetradecanoyl-sn-glycerol 3-phosphate -> CoA + 1,2-ditetradecanoyl-sn-glycerol 3-phosphate  (cytosol)
   Genes: Pseudomonas_E_qingdaonensis_S29_bc29__testmultiplegenomes.RAST.CDS.807

235. Lysophospholipase L2 2 acylglycerophosphoethanolamine n C18 1, EC 3.1.1.5
   H2O + 2-Acyl-sn-glycero-3-phosphoethanolamine (n-C18:1) <-> H+ + Sn-Glycero-3-phosphoethanolamine + Octadecenoate (n-C18:1)  (cytosol)
   Genes: Pseudomonas_E_qingdaonensis_S29_bc29__testmultiplegenomes.RAST.CDS.5178 or Pseudomonas_E_qingdaonensis_S29_bc29__testmultiplegenomes.RAST.CDS.3022

236. Lysophospholipase L1 2 acylglycerophosphoethanolamine n C14 0 periplasm, EC 3.1.1.5
   H2O + 1-Acyl-sn-glycero-3-phosphoethanolamine (n-C14:0) <-> H+ + Sn-Glycero-3-phosphoethanolamine + Tetradecanoate (n-C14:0)  (cytosol)
   Genes: Pseudomonas_E_qingdaonensis_S29_bc29__testmultiplegenomes.RAST.CDS.5178 or Pseudomonas_E_qingdaonensis_S29_bc29__testmultiplegenomes.RAST.CDS.3022

237. Lysophospholipase L1 2 acylglycerophosphoethanolamine n C14 1 periplasm, EC 3.1.1.5
   H2O + 1-Acyl-sn-glycero-3-phosphoethanolamine (n-C14:1) <-> H+ + Sn-Glycero-3-phosphoethanolamine + Tetradecenoate (n-C14:1)  (cytosol)
   Genes: Pseudomonas_E_qingdaonensis_S29_bc29__testmultiplegenomes.RAST.CDS.3022 or Pseudomonas_E_qingdaonensis_S29_bc29__testmultiplegenomes.RAST.CDS.5178

238. Lysophospholipase L1 2 acylglycerophosphoethanolamine n C16 0 periplasm, EC 3.1.1.5
   H2O + 1-Acyl-sn-glycero-3-phosphoethanolamine (n-C16:0) <-> H+ + Hexadecanoate (n-C16:0) + Sn-Glycero-3-phosphoethanolamine  (cytosol)
   Genes: Pseudomonas_E_qingdaonensis_S29_bc29__testmultiplegenomes.RAST.CDS.3022 or Pseudomonas_E_qingdaonensis_S29_bc29__testmultiplegenomes.RAST.CDS.5178

239. Lysophospholipase L1 2 acylglycerophosphoethanolamine n C16 1 periplasm, EC 3.1.1.5
   H2O + 1-Acyl-sn-glycero-3-phosphoethanolamine (n-C16:1) <-> H+ + Sn-Glycero-3-phosphoethanolamine + Hexadecenoate (n-C16:1)  (cytosol)
   Genes: Pseudomonas_E_qingdaonensis_S29_bc29__testmultiplegenomes.RAST.CDS.3022 or Pseudomonas_E_qingdaonensis_S29_bc29__testmultiplegenomes.RAST.CDS.5178

240. Lysophospholipase L2 2 acylglycerophosphoethanolamine n C14 0, EC 3.1.1.5
   H2O + 2-Acyl-sn-glycero-3-phosphoethanolamine (n-C14:0) <-> H+ + Sn-Glycero-3-phosphoethanolamine + Tetradecanoate (n-C14:0)  (cytosol)
   Genes: Pseudomonas_E_qingdaonensis_S29_bc29__testmultiplegenomes.RAST.CDS.3022 or Pseudomonas_E_qingdaonensis_S29_bc29__testmultiplegenomes.RAST.CDS.5178

241. Lysophospholipase L2 2 acylglycerophosphoethanolamine n C16 0, EC 3.1.1.5
   H2O + 2-Acyl-sn-glycero-3-phosphoethanolamine (n-C16:0) <-> H+ + Hexadecanoate (n-C16:0) + Sn-Glycero-3-phosphoethanolamine  (cytosol)
   Genes: Pseudomonas_E_qingdaonensis_S29_bc29__testmultiplegenomes.RAST.CDS.3022 or Pseudomonas_E_qingdaonensis_S29_bc29__testmultiplegenomes.RAST.CDS.5178

242. Lysophospholipase L2 2 acylglycerophosphoethanolamine n C16 1, EC 3.1.1.5
   H2O + 2-Acyl-sn-glycero-3-phosphoethanolamine (n-C16:1) <-> H+ + Sn-Glycero-3-phosphoethanolamine + Hexadecenoate (n-C16:1)  (cytosol)
   Genes: Pseudomonas_E_qingdaonensis_S29_bc29__testmultiplegenomes.RAST.CDS.5178 or Pseudomonas_E_qingdaonensis_S29_bc29__testmultiplegenomes.RAST.CDS.3022

243. Lysophospholipase L2 2 acylglycerophosphoethanolamine n C18 0, EC 3.1.1.5
   H2O + 2-Acyl-sn-glycero-3-phosphoethanolamine (n-C18:0) <-> H+ + Sn-Glycero-3-phosphoethanolamine + Octadecanoate (n-C18:0)  (cytosol)
   Genes: Pseudomonas_E_qingdaonensis_S29_bc29__testmultiplegenomes.RAST.CDS.5178 or Pseudomonas_E_qingdaonensis_S29_bc29__testmultiplegenomes.RAST.CDS.3022

244. 2 acyl glycerophospho ethanolamine acyltransferase n C18 0, EC 2.3.1.40
   ATP + Octadecanoate (n-C18:0) + 2-Acyl-sn-glycero-3-phosphoethanolamine (n-C18:0) -> H+ + Diphosphate + AMP + Phosphatidylethanolamine (dioctadecanoyl, n-C18:0)  (cytosol)
   Genes: Pseudomonas_E_qingdaonensis_S29_bc29__testmultiplegenomes.RAST.CDS.204 or Pseudomonas_E_qingdaonensis_S29_bc29__testmultiplegenomes.RAST.CDS.205 or Pseudomonas_E_qingdaonensis_S29_bc29__testmultiplegenomes.RAST.CDS.206

245. 2 acyl glycerophospho glycerol acyltransferase n C18 0, EC 2.3.1.40
   ATP + Octadecanoate (n-C18:0) + 2-Acyl-sn-glycero-3-phosphoglycerol (n-C18:0) -> H+ + Diphosphate + AMP + Phosphatidylglycerol (dioctadecanoyl, n-C18:0)  (cytosol)
   Genes: Pseudomonas_E_qingdaonensis_S29_bc29__testmultiplegenomes.RAST.CDS.204 or Pseudomonas_E_qingdaonensis_S29_bc29__testmultiplegenomes.RAST.CDS.206 or Pseudomonas_E_qingdaonensis_S29_bc29__testmultiplegenomes.RAST.CDS.205

246. 2 acyl glycerophospho glycerol acyltransferase n C16 1, EC 2.3.1.40
   ATP + Hexadecenoate (n-C16:1) + 2-Acyl-sn-glycero-3-phosphoglycerol (n-C16:1) -> H+ + Diphosphate + AMP + Phosphatidylglycerol (dihexadec-9-enoyl, n-C16:1)  (cytosol)
   Genes: Pseudomonas_E_qingdaonensis_S29_bc29__testmultiplegenomes.RAST.CDS.204 or Pseudomonas_E_qingdaonensis_S29_bc29__testmultiplegenomes.RAST.CDS.206 or Pseudomonas_E_qingdaonensis_S29_bc29__testmultiplegenomes.RAST.CDS.205

247. fatty acid CoA ligase hexadecenoate peroxisomal
   ATP + CoA + Hexadecenoate (n-C16:1) -> Diphosphate + AMP + Hexadecenoyl-CoA (n-C16:1CoA)  (cytosol)
   Genes: Pseudomonas_E_qingdaonensis_S29_bc29__testmultiplegenomes.RAST.CDS.3020 or Pseudomonas_E_qingdaonensis_S29_bc29__testmultiplegenomes.RAST.CDS.3021 or Pseudomonas_E_qingdaonensis_S29_bc29__testmultiplegenomes.RAST.CDS.1184 or Pseudomonas_E_qingdaonensis_S29_bc29__testmultiplegenomes.RAST.CDS.3019 or Pseudomonas_E_qingdaonensis_S29_bc29__testmultiplegenomes.RAST.CDS.2098 or Pseudomonas_E_qingdaonensis_S29_bc29__testmultiplegenomes.RAST.CDS.2099

248. 2 acyl glycerophospho ethanolamine acyltransferase n C16 0, EC 2.3.1.40
   ATP + Hexadecanoate (n-C16:0) + 2-Acyl-sn-glycero-3-phosphoethanolamine (n-C16:0) -> H+ + Diphosphate + AMP + Phosphatidylethanolamine (dihexadecanoyl, n-C16:0)  (cytosol)
   Genes: Pseudomonas_E_qingdaonensis_S29_bc29__testmultiplegenomes.RAST.CDS.205 or Pseudomonas_E_qingdaonensis_S29_bc29__testmultiplegenomes.RAST.CDS.206 or Pseudomonas_E_qingdaonensis_S29_bc29__testmultiplegenomes.RAST.CDS.204

249. apolipoprotein N acyltransferase phosphatidylethanolamine periplasm
   Phosphatidylethanolamine (dihexadecanoyl, n-C16:0) + alipp <-> H+ + 2-Acyl-sn-glycero-3-phosphoethanolamine (n-C16:0) + lipp  (cytosol)
   Genes: Pseudomonas_E_qingdaonensis_S29_bc29__testmultiplegenomes.RAST.CDS.5690

250. 2 acyl glycerophospho ethanolamine acyltransferase n C14 1, EC 2.3.1.40
   ATP + Tetradecenoate (n-C14:1) + 2-Acyl-sn-glycero-3-phosphoethanolamine (n-C14:1) -> H+ + Diphosphate + AMP + Phosphatidylethanolamine (ditetradec-7-enoyl, n-C14:1)  (cytosol)
   Genes: Pseudomonas_E_qingdaonensis_S29_bc29__testmultiplegenomes.RAST.CDS.204 or Pseudomonas_E_qingdaonensis_S29_bc29__testmultiplegenomes.RAST.CDS.205 or Pseudomonas_E_qingdaonensis_S29_bc29__testmultiplegenomes.RAST.CDS.206

251. fatty acid CoA ligase octadecenoate
   ATP + CoA + Octadecenoate (n-C18:1) -> Diphosphate + AMP + Octadecenoyl-CoA (n-C18:1CoA)  (cytosol)
   Genes: Pseudomonas_E_qingdaonensis_S29_bc29__testmultiplegenomes.RAST.CDS.2099 or Pseudomonas_E_qingdaonensis_S29_bc29__testmultiplegenomes.RAST.CDS.3021 or Pseudomonas_E_qingdaonensis_S29_bc29__testmultiplegenomes.RAST.CDS.1184 or Pseudomonas_E_qingdaonensis_S29_bc29__testmultiplegenomes.RAST.CDS.3019 or Pseudomonas_E_qingdaonensis_S29_bc29__testmultiplegenomes.RAST.CDS.2098 or Pseudomonas_E_qingdaonensis_S29_bc29__testmultiplegenomes.RAST.CDS.3020

252. L Serine hydro lyase adding homocysteine, EC 4.2.1.22
   L-Homocysteine + L-Serine <-> H2O + L-Cystathionine  (cytosol)
   Genes: Pseudomonas_E_qingdaonensis_S29_bc29__testmultiplegenomes.RAST.CDS.3838

253. Phosphatidylserine syntase n C14 1, EC 2.7.8.8
   L-Serine + CDP-1,2-ditetradec-7-enoylglycerol -> 2 H+ + CMP + Phosphatidylserine (ditetradec-7-enoyl, n-C14:1)  (cytosol)
   Genes: Pseudomonas_E_qingdaonensis_S29_bc29__testmultiplegenomes.RAST.CDS.5845

254. Phosphatidylserine decarboxylase n C14 1, EC 4.1.1.65
   2 H+ + Phosphatidylserine (ditetradec-7-enoyl, n-C14:1) -> CO2 + Phosphatidylethanolamine (ditetradec-7-enoyl, n-C14:1)  (cytosol)
   Genes: Pseudomonas_E_qingdaonensis_S29_bc29__testmultiplegenomes.RAST.CDS.4204

255. Phosphatidylserine syntase n C16 0, EC 2.7.8.8
   L-Serine + CDP-1,2-dihexadecanoylglycerol -> 2 H+ + CMP + Phosphatidylserine (dihexadecanoyl, n-C16:0)  (cytosol)
   Genes: Pseudomonas_E_qingdaonensis_S29_bc29__testmultiplegenomes.RAST.CDS.5845

256. Phosphatidylserine decarboxylase n C16 0, EC 4.1.1.65
   2 H+ + Phosphatidylserine (dihexadecanoyl, n-C16:0) -> CO2 + Phosphatidylethanolamine (dihexadecanoyl, n-C16:0)  (cytosol)
   Genes: Pseudomonas_E_qingdaonensis_S29_bc29__testmultiplegenomes.RAST.CDS.4204

257. Phosphatidylserine syntase n C16 1, EC 2.7.8.8
   L-Serine + CDP-1,2-dihexadec-9-enoylglycerol -> 2 H+ + CMP + Phosphatidylserine (dihexadec-9-enoyl, n-C16:1)  (cytosol)
   Genes: Pseudomonas_E_qingdaonensis_S29_bc29__testmultiplegenomes.RAST.CDS.5845

258. Phosphatidylserine decarboxylase n C16 1, EC 4.1.1.65
   2 H+ + Phosphatidylserine (dihexadec-9-enoyl, n-C16:1) -> CO2 + Phosphatidylethanolamine (dihexadec-9enoyl, n-C16:1)  (cytosol)
   Genes: Pseudomonas_E_qingdaonensis_S29_bc29__testmultiplegenomes.RAST.CDS.4204

259. Phosphatidylserine syntase n C18 0, EC 2.7.8.8
   L-Serine + CDP-1,2-dioctadecanoylglycerol -> 2 H+ + CMP + Phosphatidylserine (dioctadecanoyl, n-C18:0)  (cytosol)
   Genes: Pseudomonas_E_qingdaonensis_S29_bc29__testmultiplegenomes.RAST.CDS.5845

260. Phosphatidylserine decarboxylase n C18 0, EC 4.1.1.65
   2 H+ + Phosphatidylserine (dioctadecanoyl, n-C18:0) -> CO2 + Phosphatidylethanolamine (dioctadecanoyl, n-C18:0)  (cytosol)
   Genes: Pseudomonas_E_qingdaonensis_S29_bc29__testmultiplegenomes.RAST.CDS.4204

261. stearoyl 1 acylglycerol 3 phosphate O acyltransferase, EC 2.3.1.51
   H+ + Stearoyl-CoA (n-C18:0CoA) + 1-octadecanoyl-sn-glycerol 3-phosphate -> CoA + 1,2-dioctadecanoyl-sn-glycerol 3-phosphate  (cytosol)
   Genes: Pseudomonas_E_qingdaonensis_S29_bc29__testmultiplegenomes.RAST.CDS.807

262. CDP diacylglycerol synthetase n C18 0, EC 2.7.7.41
   CTP + 1,2-dioctadecanoyl-sn-glycerol 3-phosphate -> H+ + Diphosphate + CDP-1,2-dioctadecanoylglycerol  (cytosol)
   Genes: Pseudomonas_E_qingdaonensis_S29_bc29__testmultiplegenomes.RAST.CDS.3299 or Pseudomonas_E_qingdaonensis_S29_bc29__testmultiplegenomes.RAST.CDS.3997

263. CDP diacylglycerol synthetase n C16 1, EC 2.7.7.41
   CTP + 1,2-dihexadec-9-enoyl-sn-glycerol 3-phosphate -> H+ + Diphosphate + CDP-1,2-dihexadec-9-enoylglycerol  (cytosol)
   Genes: Pseudomonas_E_qingdaonensis_S29_bc29__testmultiplegenomes.RAST.CDS.3997 or Pseudomonas_E_qingdaonensis_S29_bc29__testmultiplegenomes.RAST.CDS.3299

264. CDP diacylglycerol synthetase n C14 1, EC 2.7.7.41
   CTP + 1,2-ditetradec-7-enoyl-sn-glycerol 3-phosphate -> H+ + Diphosphate + CDP-1,2-ditetradec-7-enoylglycerol  (cytosol)
   Genes: Pseudomonas_E_qingdaonensis_S29_bc29__testmultiplegenomes.RAST.CDS.3299 or Pseudomonas_E_qingdaonensis_S29_bc29__testmultiplegenomes.RAST.CDS.3997

265. myristoyl CoA hydrolase, EC 3.1.2.2
   H2O + Tetradecanoyl-CoA (n-C14:0CoA) -> H+ + CoA + Tetradecanoate (n-C14:0)  (cytosol)
   Genes: Pseudomonas_E_qingdaonensis_S29_bc29__testmultiplegenomes.RAST.CDS.5733

266. RXN0 6973c, EC 1.14.14.5
   O2 + Taurine + Reduced FMN -> H2O + H+ + FMN + Sulfite + Aminoacetaldehyde  (cytosol)
   Genes: Pseudomonas_E_qingdaonensis_S29_bc29__testmultiplegenomes.RAST.CDS.3665 or Pseudomonas_E_qingdaonensis_S29_bc29__testmultiplegenomes.RAST.CDS.3668 or Pseudomonas_E_qingdaonensis_S29_bc29__testmultiplegenomes.RAST.CDS.1304 or Pseudomonas_E_qingdaonensis_S29_bc29__testmultiplegenomes.RAST.CDS.4513 or Pseudomonas_E_qingdaonensis_S29_bc29__testmultiplegenomes.RAST.CDS.4512 or Pseudomonas_E_qingdaonensis_S29_bc29__testmultiplegenomes.RAST.CDS.4511

267. aldehyde dehydrogenase aminoacetaldehyde NAD
   H2O + NAD+ + Aminoacetaldehyde -> 2 H+ + NADH + Glycine  (cytosol)
   Genes: Pseudomonas_E_qingdaonensis_S29_bc29__testmultiplegenomes.RAST.CDS.2421 or Pseudomonas_E_qingdaonensis_S29_bc29__testmultiplegenomes.RAST.CDS.5025 or Pseudomonas_E_qingdaonensis_S29_bc29__testmultiplegenomes.RAST.CDS.5648 or Pseudomonas_E_qingdaonensis_S29_bc29__testmultiplegenomes.RAST.CDS.5649 or Pseudomonas_E_qingdaonensis_S29_bc29__testmultiplegenomes.RAST.CDS.2860 or Pseudomonas_E_qingdaonensis_S29_bc29__testmultiplegenomes.RAST.CDS.1011 or Pseudomonas_E_qingdaonensis_S29_bc29__testmultiplegenomes.RAST.CDS.5226 or Pseudomonas_E_qingdaonensis_S29_bc29__testmultiplegenomes.RAST.CDS.3241 or Pseudomonas_E_qingdaonensis_S29_bc29__testmultiplegenomes.RAST.CDS.1775 or Pseudomonas_E_qingdaonensis_S29_bc29__testmultiplegenomes.RAST.CDS.5647

268. methionyl aminopeptidase
   H2O + L glycinylglutamate <-> L-Glutamate + Glycine  (cytosol)
   Genes: (Pseudomonas_E_qingdaonensis_S29_bc29__testmultiplegenomes.RAST.CDS.3305 or Pseudomonas_E_qingdaonensis_S29_bc29__testmultiplegenomes.RAST.CDS.219) or (Pseudomonas_E_qingdaonensis_S29_bc29__testmultiplegenomes.RAST.CDS.501 or Pseudomonas_E_qingdaonensis_S29_bc29__testmultiplegenomes.RAST.CDS.500) or Pseudomonas_E_qingdaonensis_S29_bc29__testmultiplegenomes.RAST.CDS.3501

269. 10 Formyltetrahydrofolate L glutamate ligase ADP forming, EC 6.3.2.12, 6.3.2.17
   ATP + L-Glutamate + 10-Formyltetrahydrofolate -> H+ + ADP + Phosphate + 10-Formyltetrahydrofolyl L-glutamate  (cytosol)
   Genes: Pseudomonas_E_qingdaonensis_S29_bc29__testmultiplegenomes.RAST.CDS.460 and Pseudomonas_E_qingdaonensis_S29_bc29__testmultiplegenomes.RAST.CDS.460

270. gamma glutamyltranspeptidase family protein, EC 2.3.2.2
   H+ + L-Glutamate + L-3-Cyanoalanine -> H2O + CO2 + Gamma-Glutamyl-3-aminopropiononitrile  (cytosol)
   Genes: Pseudomonas_E_qingdaonensis_S29_bc29__testmultiplegenomes.RAST.CDS.1006 or Pseudomonas_E_qingdaonensis_S29_bc29__testmultiplegenomes.RAST.CDS.3986

271. methionyl aminopeptidase
   H2O + alaglu <-> L-Glutamate + L-Alanine  (cytosol)
   Genes: (Pseudomonas_E_qingdaonensis_S29_bc29__testmultiplegenomes.RAST.CDS.219 or Pseudomonas_E_qingdaonensis_S29_bc29__testmultiplegenomes.RAST.CDS.3305) or (Pseudomonas_E_qingdaonensis_S29_bc29__testmultiplegenomes.RAST.CDS.501 or Pseudomonas_E_qingdaonensis_S29_bc29__testmultiplegenomes.RAST.CDS.500) or Pseudomonas_E_qingdaonensis_S29_bc29__testmultiplegenomes.RAST.CDS.3501

272. RXN0 6975c, EC 3.4.13.18
   H2O + alaasp <-> L-Alanine + L-Aspartate  (cytosol)
   Genes: (Pseudomonas_E_qingdaonensis_S29_bc29__testmultiplegenomes.RAST.CDS.219 or Pseudomonas_E_qingdaonensis_S29_bc29__testmultiplegenomes.RAST.CDS.3305) or (Pseudomonas_E_qingdaonensis_S29_bc29__testmultiplegenomes.RAST.CDS.500 or Pseudomonas_E_qingdaonensis_S29_bc29__testmultiplegenomes.RAST.CDS.501) or Pseudomonas_E_qingdaonensis_S29_bc29__testmultiplegenomes.RAST.CDS.3501

273. methionyl aminopeptidase
   H2O + H+ + metala <-> L-Methionine + L-Alanine  (cytosol)
   Genes: (Pseudomonas_E_qingdaonensis_S29_bc29__testmultiplegenomes.RAST.CDS.3305 or Pseudomonas_E_qingdaonensis_S29_bc29__testmultiplegenomes.RAST.CDS.219) or (Pseudomonas_E_qingdaonensis_S29_bc29__testmultiplegenomes.RAST.CDS.500 or Pseudomonas_E_qingdaonensis_S29_bc29__testmultiplegenomes.RAST.CDS.501) or Pseudomonas_E_qingdaonensis_S29_bc29__testmultiplegenomes.RAST.CDS.3501

274. RXN0 6976c, EC 3.4.13.18
   H2O + alagln <-> L-Glutamine + L-Alanine  (cytosol)
   Genes: (Pseudomonas_E_qingdaonensis_S29_bc29__testmultiplegenomes.RAST.CDS.219 or Pseudomonas_E_qingdaonensis_S29_bc29__testmultiplegenomes.RAST.CDS.3305) or (Pseudomonas_E_qingdaonensis_S29_bc29__testmultiplegenomes.RAST.CDS.501 or Pseudomonas_E_qingdaonensis_S29_bc29__testmultiplegenomes.RAST.CDS.500) or Pseudomonas_E_qingdaonensis_S29_bc29__testmultiplegenomes.RAST.CDS.3501

275. RXN0 6977c, EC 3.4.13.18
   H2O + L-alanylglycine <-> L-Alanine + Glycine  (cytosol)
   Genes: (Pseudomonas_E_qingdaonensis_S29_bc29__testmultiplegenomes.RAST.CDS.219 or Pseudomonas_E_qingdaonensis_S29_bc29__testmultiplegenomes.RAST.CDS.3305) or (Pseudomonas_E_qingdaonensis_S29_bc29__testmultiplegenomes.RAST.CDS.500 or Pseudomonas_E_qingdaonensis_S29_bc29__testmultiplegenomes.RAST.CDS.501) or Pseudomonas_E_qingdaonensis_S29_bc29__testmultiplegenomes.RAST.CDS.3501

276. RXN0 6978c, EC 3.4.13.18
   H2O + L alaninylhistidine <-> L-Alanine + L-Histidine  (cytosol)
   Genes: (Pseudomonas_E_qingdaonensis_S29_bc29__testmultiplegenomes.RAST.CDS.3305 or Pseudomonas_E_qingdaonensis_S29_bc29__testmultiplegenomes.RAST.CDS.219) or (Pseudomonas_E_qingdaonensis_S29_bc29__testmultiplegenomes.RAST.CDS.501 or Pseudomonas_E_qingdaonensis_S29_bc29__testmultiplegenomes.RAST.CDS.500) or Pseudomonas_E_qingdaonensis_S29_bc29__testmultiplegenomes.RAST.CDS.3501

277. methionyl aminopeptidase
   H2O + L alaninylthreonine <-> L-Alanine + L-Threonine  (cytosol)
   Genes: (Pseudomonas_E_qingdaonensis_S29_bc29__testmultiplegenomes.RAST.CDS.3305 or Pseudomonas_E_qingdaonensis_S29_bc29__testmultiplegenomes.RAST.CDS.219) or (Pseudomonas_E_qingdaonensis_S29_bc29__testmultiplegenomes.RAST.CDS.501 or Pseudomonas_E_qingdaonensis_S29_bc29__testmultiplegenomes.RAST.CDS.500) or Pseudomonas_E_qingdaonensis_S29_bc29__testmultiplegenomes.RAST.CDS.3501

278. RXN0 6974c, EC 3.4.13.18
   H2O + L Glycinylmethionine <-> L-Methionine + Glycine  (cytosol)
   Genes: (Pseudomonas_E_qingdaonensis_S29_bc29__testmultiplegenomes.RAST.CDS.219 or Pseudomonas_E_qingdaonensis_S29_bc29__testmultiplegenomes.RAST.CDS.3305) or (Pseudomonas_E_qingdaonensis_S29_bc29__testmultiplegenomes.RAST.CDS.500 or Pseudomonas_E_qingdaonensis_S29_bc29__testmultiplegenomes.RAST.CDS.501) or Pseudomonas_E_qingdaonensis_S29_bc29__testmultiplegenomes.RAST.CDS.3501

279. RXN0 6987c, EC 3.4.13.18
   H2O + glyasp <-> L-Aspartate + Glycine  (cytosol)
   Genes: (Pseudomonas_E_qingdaonensis_S29_bc29__testmultiplegenomes.RAST.CDS.3305 or Pseudomonas_E_qingdaonensis_S29_bc29__testmultiplegenomes.RAST.CDS.219) or (Pseudomonas_E_qingdaonensis_S29_bc29__testmultiplegenomes.RAST.CDS.500 or Pseudomonas_E_qingdaonensis_S29_bc29__testmultiplegenomes.RAST.CDS.501) or Pseudomonas_E_qingdaonensis_S29_bc29__testmultiplegenomes.RAST.CDS.3501

280. methionyl aminopeptidase
   H2O + glyasn <-> Glycine + L-Asparagine  (cytosol)
   Genes: (Pseudomonas_E_qingdaonensis_S29_bc29__testmultiplegenomes.RAST.CDS.219 or Pseudomonas_E_qingdaonensis_S29_bc29__testmultiplegenomes.RAST.CDS.3305) or (Pseudomonas_E_qingdaonensis_S29_bc29__testmultiplegenomes.RAST.CDS.500 or Pseudomonas_E_qingdaonensis_S29_bc29__testmultiplegenomes.RAST.CDS.501) or Pseudomonas_E_qingdaonensis_S29_bc29__testmultiplegenomes.RAST.CDS.3501

281. RXN0 6983c, EC 3.4.13.18
   H2O + L glycinylglutamine <-> L-Glutamine + Glycine  (cytosol)
   Genes: (Pseudomonas_E_qingdaonensis_S29_bc29__testmultiplegenomes.RAST.CDS.3305 or Pseudomonas_E_qingdaonensis_S29_bc29__testmultiplegenomes.RAST.CDS.219) or (Pseudomonas_E_qingdaonensis_S29_bc29__testmultiplegenomes.RAST.CDS.501 or Pseudomonas_E_qingdaonensis_S29_bc29__testmultiplegenomes.RAST.CDS.500) or Pseudomonas_E_qingdaonensis_S29_bc29__testmultiplegenomes.RAST.CDS.3501

282. Gly Cys aminopeptidase, EC 3.4.11.2
   H2O + glycys <-> Glycine + L-Cysteine  (cytosol)
   Genes: (Pseudomonas_E_qingdaonensis_S29_bc29__testmultiplegenomes.RAST.CDS.3305 or Pseudomonas_E_qingdaonensis_S29_bc29__testmultiplegenomes.RAST.CDS.219) or (Pseudomonas_E_qingdaonensis_S29_bc29__testmultiplegenomes.RAST.CDS.500 or Pseudomonas_E_qingdaonensis_S29_bc29__testmultiplegenomes.RAST.CDS.501) or Pseudomonas_E_qingdaonensis_S29_bc29__testmultiplegenomes.RAST.CDS.3501

283. Gly Leu aminopeptidase, EC 3.4.11.2
   H2O + Glycylleucine <-> Glycine + L-Leucine  (cytosol)
   Genes: (Pseudomonas_E_qingdaonensis_S29_bc29__testmultiplegenomes.RAST.CDS.3305 or Pseudomonas_E_qingdaonensis_S29_bc29__testmultiplegenomes.RAST.CDS.219) or (Pseudomonas_E_qingdaonensis_S29_bc29__testmultiplegenomes.RAST.CDS.500 or Pseudomonas_E_qingdaonensis_S29_bc29__testmultiplegenomes.RAST.CDS.501) or Pseudomonas_E_qingdaonensis_S29_bc29__testmultiplegenomes.RAST.CDS.3501

284. Gly Phe aminopeptidase, EC 3.4.11.2
   H2O + Glycylphenylalanine <-> Glycine + L-Phenylalanine  (cytosol)
   Genes: (Pseudomonas_E_qingdaonensis_S29_bc29__testmultiplegenomes.RAST.CDS.3305 or Pseudomonas_E_qingdaonensis_S29_bc29__testmultiplegenomes.RAST.CDS.219) or (Pseudomonas_E_qingdaonensis_S29_bc29__testmultiplegenomes.RAST.CDS.500 or Pseudomonas_E_qingdaonensis_S29_bc29__testmultiplegenomes.RAST.CDS.501) or Pseudomonas_E_qingdaonensis_S29_bc29__testmultiplegenomes.RAST.CDS.3501

285. Gly Try aminopeptidase, EC 3.4.11.2
   H2O + glytyr <-> Glycine + L-Tyrosine  (cytosol)
   Genes: (Pseudomonas_E_qingdaonensis_S29_bc29__testmultiplegenomes.RAST.CDS.3305 or Pseudomonas_E_qingdaonensis_S29_bc29__testmultiplegenomes.RAST.CDS.219) or (Pseudomonas_E_qingdaonensis_S29_bc29__testmultiplegenomes.RAST.CDS.500 or Pseudomonas_E_qingdaonensis_S29_bc29__testmultiplegenomes.RAST.CDS.501) or Pseudomonas_E_qingdaonensis_S29_bc29__testmultiplegenomes.RAST.CDS.3501

286. L phenylalanine tetrahydrobiopterin oxygen oxidoreductase4 hydroxylating, EC 1.14.16.1
   O2 + L-Phenylalanine + Tetrahydrobiopterin -> L-Tyrosine + Tetrahydrobiopterin-4a-carbinolamine  (cytosol)
   Genes: Pseudomonas_E_qingdaonensis_S29_bc29__testmultiplegenomes.RAST.CDS.2936

287. 4a hydroxytetrahydrobiopterin hydro lyase, EC 4.2.1.96
   Tetrahydrobiopterin-4a-carbinolamine <-> H2O + 6,7-Dihydrobiopterin  (cytosol)
   Genes: Pseudomonas_E_qingdaonensis_S29_bc29__testmultiplegenomes.RAST.CDS.2937

288. L methionine thioredoxin disulfide S oxidoreductase L methionine R S oxide forming, EC 1.8.4.14
   H2O + L-Methionine + Oxidized thioredoxin <-> Reduced thioredoxin + L-methionine-R-sulfoxide  (cytosol)
   Genes: Pseudomonas_E_qingdaonensis_S29_bc29__testmultiplegenomes.RAST.CDS.383

289. AMP sulfite thioredoxin disulfide oxidoreductaseadenosine 5 phosphosulfate forming, EC 1.8.4.10
   Adenosine 5'-phosphosulfate + Reduced thioredoxin -> H+ + AMP + Sulfite + Oxidized thioredoxin  (cytosol)
   Genes: Pseudomonas_E_qingdaonensis_S29_bc29__testmultiplegenomes.RAST.CDS.2502 or Pseudomonas_E_qingdaonensis_S29_bc29__testmultiplegenomes.RAST.CDS.2503

290. phosphoadenylyl sulfate reductase glutaredoxin, EC 1.8.4.8
   3'-Phosphoadenylyl sulfate + grxr <-> H+ + Adenosine 3',5'-bisphosphate + Sulfite + grxo  (cytosol)
   Genes: Pseudomonas_E_qingdaonensis_S29_bc29__testmultiplegenomes.RAST.CDS.4387

291. ribonucleoside diphosphate reductase GDP glutaredoxin
   GDP + grxr <-> H2O + DGDP + grxo  (cytosol)
   Genes: Pseudomonas_E_qingdaonensis_S29_bc29__testmultiplegenomes.RAST.CDS.4387

292. ribonucleoside diphosphate reductase UDP glutaredoxin
   UDP + grxr <-> H2O + DUDP + grxo  (cytosol)
   Genes: Pseudomonas_E_qingdaonensis_S29_bc29__testmultiplegenomes.RAST.CDS.4387

293. Adenosine 3 5 bisphosphate 3 phosphohydrolase, EC 3.1.3.7
   H2O + Adenosine 3',5'-bisphosphate -> Phosphate + AMP  (cytosol)
   Genes: Pseudomonas_E_qingdaonensis_S29_bc29__testmultiplegenomes.RAST.CDS.4470

294. peptide methionine thioredoxin disulfide S oxidoreductase, EC 1.8.4.12
   H2O + Oxidized thioredoxin + peptmet_L <-> Reduced thioredoxin + peptmetox_L  (cytosol)
   Genes: Pseudomonas_E_qingdaonensis_S29_bc29__testmultiplegenomes.RAST.CDS.379

295. O3 acetyl L serine thiosulfate 2 amino 2 carboxyethyltransferase reducing L cysteine forming, EC 2.5.1.47, 2.5.1.49
   O-Acetyl-L-serine + Thiosulfate + Reduced thioredoxin -> H+ + Acetate + L-Cysteine + Sulfite + Oxidized thioredoxin  (cytosol)
   Genes: Pseudomonas_E_qingdaonensis_S29_bc29__testmultiplegenomes.RAST.CDS.3047

296. acetyl phosphate ammonia thioredoxin disulfide oxidoreductaseglycine forming, EC 1.21.4.2
   H2O + Ammonium + Acetyl phosphate + Oxidized thioredoxin -> H+ + Phosphate + Glycine + Reduced thioredoxin  (cytosol)
   Genes: unknown gene

297. hydrogen peroxide reductase thioredoxin, EC 1.11.1.-
   Hydrogen peroxide + Reduced thioredoxin -> 2 H2O + Oxidized thioredoxin  (cytosol)
   Genes: Pseudomonas_E_qingdaonensis_S29_bc29__testmultiplegenomes.RAST.CDS.3086

298. hydrogen ferredoxin oxidoreductase, EC 1.12.7.2, 1.12.99.-
   2 H+ + 2 Reduced ferredoxin <-> Hydrogen + 2 Oxidized ferredoxin  (cytosol)
   Genes: (Pseudomonas_E_qingdaonensis_S29_bc29__testmultiplegenomes.RAST.CDS.4945 or Pseudomonas_E_qingdaonensis_S29_bc29__testmultiplegenomes.RAST.CDS.4946) or (Pseudomonas_E_qingdaonensis_S29_bc29__testmultiplegenomes.RAST.CDS.5782 or Pseudomonas_E_qingdaonensis_S29_bc29__testmultiplegenomes.RAST.CDS.5781 or Pseudomonas_E_qingdaonensis_S29_bc29__testmultiplegenomes.RAST.CDS.5783) or (Pseudomonas_E_qingdaonensis_S29_bc29__testmultiplegenomes.RAST.CDS.5780 or Pseudomonas_E_qingdaonensis_S29_bc29__testmultiplegenomes.RAST.CDS.5779)

299. Ferredoxin NADP plus oxidoreductase, EC 1.18.1.2
   H+ + NADP+ + Reduced ferredoxin -> NADPH + Oxidized ferredoxin  (cytosol)
   Genes: Pseudomonas_E_qingdaonensis_S29_bc29__testmultiplegenomes.RAST.CDS.3951 or Pseudomonas_E_qingdaonensis_S29_bc29__testmultiplegenomes.RAST.CDS.3182 or Pseudomonas_E_qingdaonensis_S29_bc29__testmultiplegenomes.RAST.CDS.3181

300. protein dithiol NADP plus oxidoreductase, EC 1.8.1.8
   NADP+ + prodthl <-> H+ + NADPH + prodslfd  (cytosol)
   Genes: Pseudomonas_E_qingdaonensis_S29_bc29__testmultiplegenomes.RAST.CDS.2657 or Pseudomonas_E_qingdaonensis_S29_bc29__testmultiplegenomes.RAST.CDS.4081 or Pseudomonas_E_qingdaonensis_S29_bc29__testmultiplegenomes.RAST.CDS.4082 or Pseudomonas_E_qingdaonensis_S29_bc29__testmultiplegenomes.RAST.CDS.4080

301. GcpE protein nuclear gene for chloroplast product, EC 1.17.4.3
   2-C-methyl-D-erythritol 2,4-cyclodiphosphate + prodthl -> H2O + 1-hydroxy-2-methyl-2-(E)-butenyl 4-diphosphate + prodslfd  (cytosol)
   Genes: unknown gene

302. GTP GTP guanylyltransferase, EC 2.7.7.65
   2 GTP -> 2 H+ + 2 Diphosphate + cdiGMP  (cytosol)
   Genes: Pseudomonas_E_qingdaonensis_S29_bc29__testmultiplegenomes.RAST.CDS.1780

303. 3 hydroxyacyl acyl carrier protein dehydratase n C12 1, EC 4.2.1.61
   (R)-3-hydroxy-cis-dodec-5-enoyl-[acyl-carrier protein] <-> H2O + Trans-3-cis-5-dodecenoyl-[acyl-carrier protein]  (cytosol)
   Genes: Pseudomonas_E_qingdaonensis_S29_bc29__testmultiplegenomes.RAST.CDS.2556 or Pseudomonas_E_qingdaonensis_S29_bc29__testmultiplegenomes.RAST.CDS.3290

304. 3 hydroxyacyl acyl carrier protein dehydratase n C14 1, EC 4.2.1.61
   (R)-3-hydroxy-cis-myristol-7-eoyl-[acyl-carrier protein] <-> H2O + Trans-3-cis-7-myristoleoyl-[acyl-carrier protein]  (cytosol)
   Genes: Pseudomonas_E_qingdaonensis_S29_bc29__testmultiplegenomes.RAST.CDS.3290 or Pseudomonas_E_qingdaonensis_S29_bc29__testmultiplegenomes.RAST.CDS.2556

305. 3 hydroxyacyl acyl carrier protein dehydratase n C16 1, EC 4.2.1.61
   (R)-3-hydroxy-cis-palm-9-eoyl-[acyl-carrier protein] <-> H2O + Trans-3-cis-9-palmitoleoyl-[acyl-carrier protein]  (cytosol)
   Genes: Pseudomonas_E_qingdaonensis_S29_bc29__testmultiplegenomes.RAST.CDS.2556

306. 3 hydroxyacyl acyl carrier protein dehydratase n C18 1, EC 4.2.1.61
   (R)-3-hydroxy-cis-vacc-11-enoyl-[acyl-carrier protein] <-> H2O + Trans-3-cis-11-vacceoyl-[acyl-carrier protein]  (cytosol)
   Genes: Pseudomonas_E_qingdaonensis_S29_bc29__testmultiplegenomes.RAST.CDS.2556